One subsystem of KBase model GCF_001547975.1, a genome-scale metabolic model of Mycoplasmopsis arginini: 3 reactions and 3 genes.
The model file names no subsystems; reactions are grouped by the subsystem or pathway that their identifiers have in BiGG, VMH, KEGG or MetaCyc, so a group may be only a fragment of its pathway.

reaction | equation | compartment | EC | gene rule | PMID
Sedoheptulose 1,7-bisphosphate D-glyceraldehyde-3-phosphate-lyase | Sedoheptulose 1,7-bisphosphate <-> Glycerone-phosphate + D-Erythrose4-phosphate | cytosol | 4.1.2.-, 4.1.2.13 | MARG145_RS02560 | -
D-Fructose 6-phosphate:D-glyceraldehyde-3-phosphate glycolaldehyde transferase | D-fructose-6-phosphate + Glyceraldehyde3-phosphate <-> D-Xylulose5-phosphate + D-Erythrose4-phosphate | cytosol | 2.2.1.1 | MARG145_RS00195 | -
D-fructose-6-phosphate D-erythrose-4-phosphate-lyase (adding phosphate; acetyl-phosphate-forming) | Phosphate + D-fructose-6-phosphate -> H2O + Acetylphosphate + D-Erythrose4-phosphate | cytosol | 4.1.2.22 | MARG145_RS00890 | -

Subsystem: Carbon fixation in photosynthetic organisms